L-valine degradation II in an organism or community that the file does not name
Subsystem of GCA_000828055.2 (dienerlab/2026_strain_course), a genome-scale metabolic model of an organism or community that the file does not name. It holds 24 reactions and 21 genes.

reaction | equation | compartment | EC | gene rule | PMID
Ethanol:NAD+ oxidoreductase | NAD + Ethanol ⇌ H+ + NADH + Acetaldehyde | cytosol | 1.1.1.1 | CP010523_2_1325 or CP010523_2_1997 or CP010523_2_2268 or CP010523_2_2275 or CP010523_2_2368 or CP010523_2_3166 or CP010523_2_4500 or CP010523_2_5005 or CP010523_2_615 or CP010523_2_944 | -
Glycerol:NAD+ oxidoreductase | NAD + Glycerol ⇌ H+ + NADH + D-Glyceraldehyde | cytosol | 1.1.1.1 | CP010523_2_1325 or CP010523_2_1365 or CP010523_2_1997 or CP010523_2_2268 or CP010523_2_2275 or CP010523_2_2368 or CP010523_2_2886 or CP010523_2_3083 or CP010523_2_3166 or CP010523_2_3529 or CP010523_2_4158 or CP010523_2_4500 or CP010523_2_5005 or CP010523_2_615 or CP010523_2_696 or CP010523_2_944 | -
L-Leucine:2-oxoglutarate aminotransferase | 2-Oxoglutarate + L-Leucine ⇌ L-Glutamate + 4MOP | cytosol | 2.6.1.6, 2.6.1.42 | CP010523_2_2829 or CP010523_2_3417 or CP010523_2_4799 or CP010523_2_4952 | -
L-Valine:2-oxoglutarate aminotransferase | 2-Oxoglutarate + L-Valine ⇌ L-Glutamate + 3-Methyl-2-oxobutanoate | cytosol | 2.6.1.6, 2.6.1.42 | CP010523_2_2829 or CP010523_2_3417 or CP010523_2_4799 or CP010523_2_4952 | -
L-Isoleucine:2-oxoglutarate aminotransferase | 2-Oxoglutarate + L-Isoleucine ⇌ L-Glutamate + 3MOP | cytosol | 2.6.1.6, 2.6.1.42 | CP010523_2_2829 or CP010523_2_3417 or CP010523_2_4799 or CP010523_2_4952 | -
(3S)-3-Methyl-2-oxopentanoate carboxy-lyase | H+ + 3MOP → CO2 + 2-Methylbutanal | cytosol | 4.1.1.72 | CP010523_2_1366 | -
Retinol:NAD+ oxidoreductase | NAD + Retinol ⇌ H+ + NADH + Retinal | cytosol | 1.1.1.1 | CP010523_2_1325 or CP010523_2_1997 or CP010523_2_2268 or CP010523_2_2275 or CP010523_2_2368 or CP010523_2_3166 or CP010523_2_4500 or CP010523_2_5005 or CP010523_2_615 or CP010523_2_944 | -
(R)-Mevalonate:NAD+ oxidoreductase | NADH + Mevaldate → NAD + Mevalonic acid | cytosol | 1.1.1.1 | CP010523_2_1325 or CP010523_2_1997 or CP010523_2_2268 or CP010523_2_2275 or CP010523_2_2368 or CP010523_2_3166 or CP010523_2_4500 or CP010523_2_5005 or CP010523_2_615 or CP010523_2_944 | -
Propane-1,3-diol:NAD+ 1-oxidoreductase | H+ + NADH + Propanal ⇌ NAD + Optal | cytosol | 1.1.1.1 | CP010523_2_1325 or CP010523_2_1997 or CP010523_2_2268 or CP010523_2_2275 or CP010523_2_2368 or CP010523_2_3166 or CP010523_2_4500 or CP010523_2_5005 or CP010523_2_615 or CP010523_2_944 | -
Phenylethylalcohol:NAD+ oxidoreductase | NAD + 2-phenylethanol ⇌ H+ + NADH + alpha-Tolualdehyde | cytosol | 1.1.1.1 | CP010523_2_1325 or CP010523_2_1997 or CP010523_2_2268 or CP010523_2_2275 or CP010523_2_2368 or CP010523_2_3166 or CP010523_2_4500 or CP010523_2_5005 or CP010523_2_615 or CP010523_2_944 | -
4-Hydroxyphenylethanol:NAD+ oxidoreductase | NAD + Tyrosol ⇌ H+ + NADH + 4-Hydroxyphenylacetaldehyde | cytosol | 1.1.1.1 | CP010523_2_1325 or CP010523_2_1997 or CP010523_2_2268 or CP010523_2_2275 or CP010523_2_2368 or CP010523_2_3166 or CP010523_2_4500 or CP010523_2_5005 or CP010523_2_615 or CP010523_2_944 | -
rxn03282 | NAD + 5beta-Cholestane-3alpha,7alpha,26-triol ⇌ H+ + NADH + 3alpha,7alpha-Dihydroxy-5beta-cholestan-26-al | cytosol | 1.1.1.1 | CP010523_2_1325 or CP010523_2_1997 or CP010523_2_2268 or CP010523_2_2275 or CP010523_2_2368 or CP010523_2_3166 or CP010523_2_4500 or CP010523_2_5005 or CP010523_2_615 or CP010523_2_944 | -
3,4-Dihydroxyphenylethyleneglycol:NAD+ oxidoreductase | NAD + 3,4-Dihydroxyphenylethyleneglycol ⇌ H+ + NADH + 3,4-Dihydroxymandelaldehyde | cytosol | 1.1.1.1 | CP010523_2_1325 or CP010523_2_1997 or CP010523_2_2268 or CP010523_2_2275 or CP010523_2_2368 or CP010523_2_3166 or CP010523_2_4500 or CP010523_2_5005 or CP010523_2_615 or CP010523_2_944 | -
3-Methylbutanol:NAD(P) oxidoreductase | NAD + Isoamyl alcohol ⇌ H+ + NADH + 3-Methylbutanal | cytosol | 1.1.1.1 | CP010523_2_1325 or CP010523_2_1997 or CP010523_2_2268 or CP010523_2_2275 or CP010523_2_2368 or CP010523_2_3166 or CP010523_2_4500 or CP010523_2_5005 or CP010523_2_615 or CP010523_2_944 | -
1-hydroxymethylnaphthalene:NAD+ oxidoreductase | NAD + 1-Naphthalenemethanol ⇌ H+ + NADH + 1-Naphthaldehyde | cytosol | 1.1.1.1 | CP010523_2_1325 or CP010523_2_1997 or CP010523_2_2268 or CP010523_2_2275 or CP010523_2_2368 or CP010523_2_3166 or CP010523_2_4500 or CP010523_2_5005 or CP010523_2_615 or CP010523_2_944 | -
(2-naphthyl)methanol:NAD+ oxidoreductase | NAD + (2-Naphthyl)methanol ⇌ H+ + NADH + 2-Naphthaldehyde | cytosol | 1.1.1.1 | CP010523_2_1325 or CP010523_2_1997 or CP010523_2_2268 or CP010523_2_2275 or CP010523_2_2368 or CP010523_2_3166 or CP010523_2_4500 or CP010523_2_5005 or CP010523_2_615 or CP010523_2_944 | -
Trichloroethanol:NAD+ oxidoreductase | H+ + NADH + Chloral hydrate → H2O + NAD + Trichloroethanol | cytosol | 1.1.1.1 | CP010523_2_1325 or CP010523_2_1997 or CP010523_2_2268 or CP010523_2_2275 or CP010523_2_2368 or CP010523_2_3166 or CP010523_2_4500 or CP010523_2_5005 or CP010523_2_615 or CP010523_2_944 | -
alcophosphamide:NAD+ oxidoreductase | H+ + NADH + Aldophosphamide ⇌ NAD + Alcophosphamide | cytosol | 1.1.1.1 | CP010523_2_1325 or CP010523_2_1997 or CP010523_2_2268 or CP010523_2_2275 or CP010523_2_2368 or CP010523_2_3166 or CP010523_2_4500 or CP010523_2_5005 or CP010523_2_615 or CP010523_2_944 | -
2-phenyl-1,3-propanediol monocarbamate:NAD+ oxidoreductase | NAD + 2-Phenyl-1,3-propanediol monocarbamate ⇌ H+ + NADH + 3-Carbamoyl-2-phenylpropionaldehyde | cytosol | 1.1.1.1 | CP010523_2_1325 or CP010523_2_1997 or CP010523_2_2268 or CP010523_2_2275 or CP010523_2_2368 or CP010523_2_3166 or CP010523_2_4500 or CP010523_2_5005 or CP010523_2_615 or CP010523_2_944 | -
4-hydroxy-5-phenyltetrahydro-1,3-oxazin-2-one:NAD+ oxidoreductase | NAD + 4-Hydroxy-5-phenyltetrahydro-1,3-oxazin-2-one ⇌ H+ + NADH + 5-Phenyl-1,3-oxazinane-2,4-dione | cytosol | 1.1.1.1 | CP010523_2_1325 or CP010523_2_1997 or CP010523_2_2268 or CP010523_2_2275 or CP010523_2_2368 or CP010523_2_3166 or CP010523_2_4500 or CP010523_2_5005 or CP010523_2_615 or CP010523_2_944 | -
3-Methyl-2-oxobutanoate decarboxylase | CO2 + 2-methylpropanal → H+ + 3-Methyl-2-oxobutanoate | cytosol | 4.1.1.72 | CP010523_2_1366 | -
aldehyde dehydrogenase (isobutyl alcohol, NAD) | H+ + NADH + 2-methylpropanal → NAD + Isobutyl alcohol | cytosol | 1.1.1.1 | CP010523_2_1325 or CP010523_2_1997 or CP010523_2_2268 or CP010523_2_2275 or CP010523_2_2368 or CP010523_2_3166 or CP010523_2_4500 or CP010523_2_5005 or CP010523_2_615 or CP010523_2_944 | -
trans-3-Chloro-2-propene-1-ol:NAD+ oxidoreductase | NAD + trans-3-Chloro-2-propene-1-ol ⇌ H+ + NADH + 3-Chloroallyl aldehyde | cytosol | 1.1.1.1 | CP010523_2_1325 or CP010523_2_1997 or CP010523_2_2268 or CP010523_2_2275 or CP010523_2_2368 or CP010523_2_3166 or CP010523_2_4500 or CP010523_2_5005 or CP010523_2_615 or CP010523_2_944 | -
cis-3-Chloro-2-propene-1-ol:NAD+ oxidoreductase | NAD + cis-3-Chloro-2-propene-1-ol ⇌ H+ + NADH + cis-3-Chloroallyl aldehyde | cytosol | 1.1.1.1 | CP010523_2_1325 or CP010523_2_1997 or CP010523_2_2268 or CP010523_2_2275 or CP010523_2_2368 or CP010523_2_3166 or CP010523_2_4500 or CP010523_2_5005 or CP010523_2_615 or CP010523_2_944 | -

Genes: CP010523_2_1325, CP010523_2_1997, CP010523_2_2268, CP010523_2_2275, CP010523_2_2368, CP010523_2_3166, CP010523_2_4500, CP010523_2_5005, CP010523_2_615, CP010523_2_944, CP010523_2_1365, CP010523_2_2886, CP010523_2_3083, CP010523_2_3529, CP010523_2_4158, CP010523_2_696, CP010523_2_2829, CP010523_2_3417, CP010523_2_4799, CP010523_2_4952, CP010523_2_1366